lane821s003036_shovill (franciscozorrilla/soil_auxo): Lipids
Organism: an organism or community that the file does not name
10 reactions and 10 genes.
The model file names no subsystems; reactions are grouped by the subsystem or pathway that their identifiers have in BiGG, VMH, KEGG or MetaCyc, so a group may be only a fragment of its pathway.

1. Acetyl CoA C acyltransferase  decanoyl CoA (ACACT5r_1), EC 2.3.1.16
   Acetyl-CoA + Decanoyl CoA <-> 3-Oxododecanoyl-CoA + CoA  (cytosol)
   Genes: contig00001_531

2. Acetyl CoA C acyltransferase  dodecanoyl CoA (ACACT6r_1)
   Acetyl-CoA + Dodecanoyl CoA n C120CoA <-> 3-Oxotetradecanoyl-CoA + CoA  (cytosol)
   Genes: contig00001_531

3. Acyl CoA dehydrogenase  2 methylbutnoyl CoA (ACOAD20), EC 1.3.99.2
   2 2-Methylbutanoyl-CoA + O2 -> 2 Trans-2-Methylbut-2-enoyl-CoA + 2 H2O  (cytosol)
   Genes: contig00003_248 or contig00005_13

4. Acyl CoA dehydrogenase  decanoyl CoA (ACOAD4_1), EC 1.3.99.3
   Decanoyl CoA + NAD+ <-> Trans-Dec-2-enoyl-CoA + H+ + NADH  (cytosol)
   Genes: contig00002_919

5. Acyl CoA dehydrogenase  dodecanoyl CoA (ACOAD5_1)
   Dodecanoyl CoA n C120CoA + NAD+ <-> H+ + NADH + Trans Dodec 2 enoyl CoA  (cytosol)
   Genes: contig00002_919

6. 3 hydroxyacyl CoA dehydratase  3 hydroxydodecanoyl CoA (ECOAH5_1), EC 4.2.1.17, 4.2.1.74
   (S)-3-Hydroxydodecanoyl-CoA <-> H2O + Trans Dodec 2 enoyl CoA  (cytosol)
   Genes: contig00001_438 or contig00001_447

7. Acyl-CoA dehydrogenase (hexadecanoyl-CoA) (ACOAD7)
   NAD+ + Palmitoyl-CoA (n-C16:0CoA) <-> H+ + Trans-Hexadec-2-enoyl-CoA + NADH  (cytosol)
   Genes: contig00002_919

8. 3 hydroxyacyl CoA dehydrogenase  acetoacetyl CoA (HACD1_1), EC 1.1.1.35
   Acetoacetyl-CoA + H+ + NADH <-> S 3 Hydroxybutyryl CoA + NAD+  (cytosol)
   Genes: contig00001_446

9. 3 hydroxyacyl CoA dehydratase  3 hydroxybutanoyl CoA (ECOAH1_1), EC 4.2.1.150, 4.2.1.17, 4.2.1.55
   S 3 Hydroxybutyryl CoA <-> Crotonoyl-CoA + H2O  (cytosol)
   Genes: contig00001_438 or contig00001_447

10. B-ketoacyl synthetase (n-C14:0) (KAS2), EC 2.3.1.41
   Acetyl-CoA + 17 H+ + 6 Malonyl CoA + 12 NADPH -> 6 CO2 + 7 CoA + 5 H2O + 12 NADP+ + Tetradecanoate (n-C14:0)  (cytosol)
   Genes: (contig00002_20 and contig00003_427) or (contig00002_20 and contig00003_281 and contig00003_427)

Genes: contig00001_531, contig00003_248, contig00005_13, contig00002_919, contig00001_438, contig00001_447, contig00001_446, contig00002_20, contig00003_427, contig00003_281